Starch and sucrose metabolism in Bifidobacterium bifidum PRL2010
Subsystem of KBase model GCF_000165905.1, a genome-scale metabolic model of Bifidobacterium bifidum PRL2010. It holds 6 reactions and 4 genes.
The model file names no subsystems; reactions are grouped by the subsystem or pathway that their identifiers have in BiGG, VMH, KEGG or MetaCyc, so a group may be only a fragment of its pathway.

- H2O + Maltose => 2 D-Glucose in the cytosol. maltose glucohydrolase (EC 3.2.1.20), encoded by BBPR_1390.
- Maltose + Maltotetraose <=> D-Glucose + Maltopentaose in the cytosol. Amylomaltase (maltotetraose) (EC 2.4.1.25, 2.4.1.8, 3.2.1.20), encoded by BBPR_1571.
- Maltose + Maltopentaose <=> D-Glucose + Maltohexaose in the cytosol. Amylomaltase (maltopentaose) (EC 2.4.1.25, 2.4.1.8, 3.2.1.20), encoded by BBPR_1571.
- Maltose + Amylotriose <=> D-Glucose + Maltotetraose in the cytosol. Amylomaltase (maltotriose) (EC 2.4.1.25, 2.4.1.8, 3.2.1.20), encoded by BBPR_1571.
- Phosphate + Sucrose <=> D-Fructose + Glucose-1-phosphate in the cytosol. sucrose:phosphate alpha-D-glucosyltransferase (EC 2.4.1.7), encoded by BBPR_0144.
- ATP + Glucose-1-phosphate <=> PPi + ADPglucose in the cytosol. ATP:alpha-D-glucose-1-phosphate adenylyltransferase (EC 2.7.7.27), encoded by BBPR_0818.